filtered-Reactions.tbl (DriesClose/Validation-PaRMMoSaHN): 9-cis, 11-trans-octadecadienoyl-CoA degradation (isomerase-dependent, yeast)
Organism: an organism or community that the file does not name
19 reactions and 2 genes.

- CoA + 3-Oxoadipyl-CoA -> Acetyl-CoA + Succinyl-CoA in the cytosol. Succinyl-CoA:acetyl-CoA C-acyltransferase (EC 2.3.1.9, 2.3.1.16), encoded by KDHFCO_04870 or KDHFCO_10185.
- Acetyl-CoA + Propionyl-CoA <-> CoA + 2-Methylacetoacetyl-CoA in the cytosol. acetyl-CoA:propanoyl-CoA 2-C-acetyltransferase (EC 2.3.1.9, 2.3.1.16), encoded by KDHFCO_04870 or KDHFCO_10185.
- Acetyl-CoA + Butyryl-CoA <-> CoA + 3-Oxohexanoyl-CoA in the cytosol. butanoyl-CoA:acetyl-CoA C-butanoyltransferase (EC 2.3.1.9, 2.3.1.16), encoded by KDHFCO_04870 or KDHFCO_10185.
- Acetyl-CoA + Octanoyl-CoA <-> CoA + 3-Oxodecanoyl-CoA in the cytosol. Octanoyl-CoA:acetyl-CoA C-acyltransferase (EC 2.3.1.9, 2.3.1.16), encoded by KDHFCO_04870 or KDHFCO_10185.
- Acetyl-CoA + Myristoyl-CoA <-> CoA + 3-Oxopalmitoyl-CoA in the cytosol. myristoyl-CoA:acetylCoA C-myristoyltransferase (EC 2.3.1.9, 2.3.1.16), encoded by KDHFCO_04870 or KDHFCO_10185.
- Acetyl-CoA + Decanoyl-CoA <-> CoA + 3-Oxododecanoyl-CoA in the cytosol. Decanoyl-CoA:acetyl-CoA C-acyltransferase (EC 2.3.1.9, 2.3.1.16), encoded by KDHFCO_04870 or KDHFCO_10185.
- Acetyl-CoA + Hexanoyl-CoA <-> CoA + 3-Oxooctanoyl-CoA in the cytosol. Hexanoyl-CoA:acetyl-CoA C-acyltransferase (EC 2.3.1.9, 2.3.1.16), encoded by KDHFCO_04870 or KDHFCO_10185.
- CoA + Benzoyl acetyl-CoA <-> H+ + Acetyl-CoA + Benzoyl-CoA in the cytosol. rxn03796 (EC 2.3.1.9, 2.3.1.16), encoded by KDHFCO_04870 or KDHFCO_10185.
- Acetyl-CoA + Acyl-CoA <-> CoA + 3-Oxoacyl-CoA in the cytosol. Acyl-CoA:acetyl-CoA C-acyltransferase (EC 2.3.1.9, 2.3.1.16), encoded by KDHFCO_04870 or KDHFCO_10185.
- Acetyl-CoA + Lauroyl-CoA <-> CoA + 3-Oxotetradecanoyl-CoA in the cytosol. Lauroyl-CoA:acetyl-CoA C-acyltransferase (EC 2.3.1.9, 2.3.1.16), encoded by KDHFCO_04870 or KDHFCO_10185.
- Acetyl-CoA + OPC6-CoA <-> CoA + 3-Oxo-OPC8-CoA in the cytosol. rxn07681 (EC 2.3.1.9, 2.3.1.16), encoded by KDHFCO_04870 or KDHFCO_10185.
- Acetyl-CoA + OPC4-CoA <-> CoA + 3-Oxo-OPC6-CoA in the cytosol. rxn07685 (EC 2.3.1.9, 2.3.1.16), encoded by KDHFCO_04870 or KDHFCO_10185.
- Acetyl-CoA + (+)-7-Isojasmonic acid CoA <-> CoA + 3-Oxo-OPC4-CoA in the cytosol. rxn07689 (EC 2.3.1.9, 2.3.1.16), encoded by KDHFCO_04870 or KDHFCO_10185.
- Acetyl-CoA + (4Z,7Z,10Z,13Z,16Z,19Z)-Docosahexaenoyl-CoA <-> CoA + (6Z,9Z,12Z,15Z,18Z,21Z)-3-Oxotetracosahexa-6,9,12,15,18,21-enoyl-CoA in the cytosol. rxn07727 (EC 2.3.1.9, 2.3.1.16), encoded by KDHFCO_04870 or KDHFCO_10185.
- Acetyl-CoA + (4Z,7Z,10Z,13Z,16Z)-Docosapentaenoyl-CoA <-> CoA + (6Z,9Z,12Z,15Z,18Z)-3-Oxotetracosapenta-6,9,12,15,18-enoyl-CoA in the cytosol. rxn07743 (EC 2.3.1.9, 2.3.1.16), encoded by KDHFCO_04870 or KDHFCO_10185.
- CoA + 7-Methyl-3-oxo-6-octenoyl-CoA <-> Acetyl-CoA + 5-Methylhex-4-enoyl-CoA in the cytosol. 7-methyl-3-oxo-6-octenoyl-CoA:acetyl-CoA C-acyltransferase (EC 2.3.1.9, 2.3.1.16), encoded by KDHFCO_04870 or KDHFCO_10185.
- CoA + 5-Methyl-3-oxo-4-hexenoyl-CoA <-> H+ + Acetyl-CoA + Dimethylacryloyl-CoA in the cytosol. 3-methylcrotonyl-CoA:acetyl-CoA C-acyltransferase (EC 2.3.1.9, 2.3.1.16), encoded by KDHFCO_04870 or KDHFCO_10185.
- CoA + 3alpha,7alpha-Dihydroxy-5beta-24-oxocholestanoyl-CoA -> Propionyl-CoA + Chenodeoxyglycocholoyl-CoA in the cytosol. acetyl-CoA C-acyltransferase, putative / 3-ketoacyl-CoA thiolase, putative (EC 2.3.1.9, 2.3.1.16), encoded by KDHFCO_04870 or KDHFCO_10185.
- CoA + 3-Oxostearoyl-CoA -> H+ + Acetyl-CoA + Palmitoyl-CoA in the cytosol. 3-ketoacyl-CoA thiolase (EC 2.3.1.9, 2.3.1.16), encoded by KDHFCO_04870 or KDHFCO_10185.